One subsystem of 762967.3 (emmamglass/ProbioticsAndWomensHealth), a genome-scale metabolic model of Sutterella parvirubra YIT 11816: 11 reactions and 9 genes.
The model file names no subsystems; reactions are grouped by the subsystem or pathway that their identifiers have in BiGG, VMH, KEGG or MetaCyc, so a group may be only a fragment of its pathway.
Gene identifiers with a prefix, such as ske:Sked_34380, appear to be sequence matches in KEGG and can belong to other species.

reaction | equation | compartment | EC | gene rule | PMID
(R)-Pantoate:NADP+ 2-oxidoreductase | NADP + Pantoate <=> NADPH + 2-Dehydropantoate + H+ | cytosol | 1.1.1.169 | ske:Sked_34380 | -
ATP:pantothenate 4'-phosphotransferase | Pantetheine + ATP <=> Phosphopantetheine + ADP + H+ | cytosol | 2.7.1.33, 2.7.1.34 | sutt:SUTMEG_01910 | -
Pantetheine-Phosphate Adenylyltransferase | Phosphopantetheine + ATP => Dephospho-CoA + PPi | cytosol | 2.7.7.3 | sutt:SUTMEG_01070 | -
Dephospho-Coa Kinase | ATP + Dephospho-CoA => ADP + CoA + H+ | cytosol | 2.7.1.24 | ntt:TAO_1727 or sutt:SUTMEG_04090 | -
ATP:pantothenate 4'-phosphotransferase | PAN + ATP <=> 4-phosphopantothenate + ADP + H+ | cytosol | 2.7.1.33 | sutt:SUTMEG_01910 | -
(R)-4'-Phosphopantothenate:L-Cysteine Ligase | 4-phosphopantothenate + CTP + L-Cysteine => PPi + CMP + 2 H+ + (R)-4'-Phosphopantothenoyl-L-cysteine | cytosol | 6.3.2.5 | sutt:SUTMEG_05720 | -
ATP:pantothenate 4'-phosphotransferase | N-Pantothenoylcysteine + ATP <=> (R)-4'-Phosphopantothenoyl-L-cysteine + ADP + H+ | cytosol | 2.7.1.33 | sutt:SUTMEG_01910 | -
N-[(R)-4'-Phosphopantothenoyl]-L-cysteine carboxy-lyase | (R)-4'-Phosphopantothenoyl-L-cysteine + H+ => CO2 + Phosphopantetheine | cytosol | 4.1.1.36 | sutt:SUTMEG_05720 | -
2,3-Dihydroxy-3-methylbutanoate hydro-lyase | 2,3-Dihydroxy-isovalerate => H2O + 3-Methyl-2-oxobutanoate | cytosol | 4.2.1.9 | sutt:SUTMEG_08020 | -
Acetolactate Synthase | 2 Pyruvate + H+ => ALCTT + CO2 | cytosol | 2.2.1.6 | rub:GBA63_11955 | -
CoA:apo-[acyl-carrier-protein] pantetheinephosphotransferase | apo-ACP + CoA <=> Adenosine 3-5-bisphosphate + ACP | cytosol | 2.7.8.-, 2.7.8.7 | tbv:H9L17_14990 | -

Subsystem: Pantothenate and CoA biosynthesis